Cardiolipin Biosynthesis CL(a-15:0/i-15:0/18:2(9Z,11Z)/i-21:0) (SMP0400322)

Organism: Homo sapiens
Category: Metabolite Pathway / Metabolic

Description
Cardiolipin (CL) is an important component of the inner mitochondrial membrane where it constitutes about 20% of the total lipid composition. It is essential for the optimal function of numerous enzymes that are involved in mitochondrial energy metabolism (Wikipedia). Cardiolipin biosynthesis occurs mainly in the mitochondria, but there also exists an alternative synthesis route for CDP-diacylglycerol that takes place in the endoplasmic reticulum. This second route may supplement this pathway. All membrane-localized enzymes are coloured dark green in the image. First, dihydroxyacetone phosphate (or glycerone phosphate) from glycolysis is used by the cytosolic enzyme glycerol-3-phosphate dehydrogenase [NAD(+)] to synthesize sn-glycerol 3-phosphate. Second, the mitochondrial outer membrane enzyme glycerol-3-phosphate acyltransferase esterifies an acyl-group to the sn-1 position of sn-glycerol 3-phosphate to form 1-acyl-sn-glycerol 3-phosphate (lysophosphatidic acid or LPA). Third, the enzyme 1-acyl-sn-glycerol-3-phosphate acyltransferase converts LPA into phosphatidic acid (PA or 1,2-diacyl-sn-glycerol 3-phosphate) by esterifying an acyl-group to the sn-2 position of the glycerol backbone. PA is then transferred to the inner mitochondrial membrane to continue cardiolipin synthesis. Fourth, magnesium-dependent phosphatidate cytidylyltransferase catalyzes the conversion of PA into CDP-diacylglycerol. Fifth, CDP-diacylglycerol--glycerol-3-phosphate 3-phosphatidyltransferase synthesizes phosphatidylglycerophosphate (PGP). Sixth, phosphatidylglycerophosphatase and protein-tyrosine phosphatase dephosphorylates PGP to form phosphatidylglycerol (PG). Last, cardiolipin synthase catalyzes the synthesis of cardiolipin by transferring a phosphatidyl group from a second CDP-diacylglycerol to PG. It requires a divalent metal cation cofactor.

Proteins
Glycerol-3-phosphate dehydrogenase [NAD(+)], cytoplasmic (GPD1, P21695); 1-Acyl-sn-glycerol-3-phosphate acyltransferase epsilon (AGPAT5, Q9NUQ2); Phosphatidate cytidylyltransferase 2 (CDS2, O95674); CDP-diacylglycerol--glycerol-3-phosphate 3-phosphatidyltransferase, mitochondrial (PGS1, Q32NB8); Phosphatidylglycerophosphatase and protein-tyrosine phosphatase 1 (PTPMT1, Q8WUK0); Cardiolipin synthase (CRLS1, Q9UJA2); Glycerol-3-phosphate acyltransferase

Genes in the diagram
GPAM

Metabolites
Anteisopentadecanoyl-CoA; CDP-DG(18:2(9Z,11Z)/i-21:0); CDP-DG(a-15:0/i-15:0); Coenzyme A; Cytidine monophosphate; Cytidine triphosphate; Dihydroxyacetone phosphate; Glycerol 3-phosphate; Hydrogen Ion; Isopentadecanoyl-CoA; NAD; NADH; PG(16:0/16:0); Phosphate; Pyrophosphate; Water

Reactions among these elements
1. Dihydroxyacetone phosphate + NADH => Glycerol 3-phosphate + NAD; enzyme: Glycerol-3-phosphate dehydrogenase [NAD(+)], cytoplasmic (GPD1)

References
PMID 16678169, PMID 21173190, PMID 22409430, PMID 18238778, PMID 24549054, PMID 7772607, PMID 14702039, PMID 17974005